One subsystem of 657317.3 (emmamglass/Bacterial_Pathogens_GENRE_Database), a genome-scale metabolic model of Agathobacter rectalis M104/1: 4 reactions and 7 genes.
The model file names no subsystems; reactions are grouped by the subsystem or pathway that their identifiers have in BiGG, VMH, KEGG or MetaCyc, so a group may be only a fragment of its pathway.
The model names genes by KEGG entries, such as era:ERE_21870. These are probably homologs, not this organism's own genes.

reaction | equation | compartment | EC | gene rule | PMID
thiosulfate:cyanide sulfurtranserase | HCN + H2S2O3 <=> Thiocyanate + Sulfite + H+ | cytosol | 2.8.1.1 | era:ERE_21870 | -
Sulfite Reductase (Ferredoxin) | 6 H+ + Sulfite + 6 Reducedferredoxin <=> 3 H2O + H2S + 6 Oxidizedferredoxin | cytosol | 1.8.7.1 | hhl:Halha_2341 | -
3'-Phospho-5'-Adenylyl Sulfate 3'-Phosphohydrolase | H2O + 3-phosphoadenylylsulfate => Phosphate + APS | cytosol | 3.1.3.7 | era:ERE_29530 or ccel:CCDG5_2072 or lpav:PLANPX_4583 | -
Amp,Sulfite:Acceptor Oxidoreductase (Adenosine-5'-Phosphosulfate-Forming) | APS + FADH2 => FAD + AMP + H+ + Sulfite | cytosol | 1.8.99.2 | era:ERE_07490 or era:ERE_07500 | -

Genes: era:ERE_21870, era:ERE_29530, ccel:CCDG5_2072, lpav:PLANPX_4583, era:ERE_07490, era:ERE_07500, hhl:Halha_2341

Subsystem: Sulfur metabolism